A KEGG organism pathway
Organism: Enterococcus faecalis 7L76 (Prokaryotes > Bacteria > Bacilli > Enterococcus)
Projected from a reference pathway through KEGG orthologs, so not all of it need apply to this organism.

Interactions and regulation (reference wiring, genes placed by orthology)
  Key: -> activation, -| inhibition, => induced expression, =| repressed expression, --- binding, -+- dissociation, ..> indirect effect, -/- lost interaction, ... state change.
  ENT_19090 [dltD] --- ENT_19110 [dltB]
  ENT_19100 [dltC] --- D-Alanine

Genes
  ENT_27820: Trypsin-like serine proteases, typically periplasmic, contain C-terminal PDZ domain [K04771; EC 3.4.21.107]
  ENT_19120: D-alanine--poly(phosphoribitol) ligase, subunit 1 [K03367; EC 6.1.1.13]
  ENT_19110: Predicted membrane protein involved in D-alanine export [K03739]
  ENT_19100: D-alanine--poly(phosphoribitol) ligase, subunit 2 [K14188; EC 6.1.1.13]
  ENT_19090: Protein involved in D-alanine esterification of lipoteichoic acid and wall teichoic acid (D-alanine transfer protein) [K03740]
  ENT_00890: Uncharacterized conserved protein [K14205; EC 2.3.2.3]
  ENT_30510: Uncharacterized conserved protein [K14205; EC 2.3.2.3]

The pathway described above: Cationic antimicrobial peptide (CAMP) resistance - Enterococcus faecalis 7L76
KEGG pathway ene01503
Class: Human Diseases > Drug resistance: antimicrobial

Cationic antimicrobial peptides (CAMPs) play an important role in host defense against microbial infection and are key components of the innate immune response. These are found among all classes of life ranging from prokaryotes to humans. In addition to the natural peptides, thousands of synthetic variants have been produced. CAMPs weaken the integrity of the bacterial inner and outer membranes and subsequently kill bacterial cells. On the other hand, bacteria have developed a number of mechanisms against CAMPs. These resistance mechanisms include decreased affinity to CAMPs by substitution of anionic cell surface constituents with cationic molecules; biosynthesis and crosslinking of cell envelope components; external trapping mechanisms that bind or neutralize the CAMPs by direct secretion of proteins, or the release of CAMPs binding molecules from the host cell surface; membrane efflux pumps; and production of peptidases.
